One subsystem of AGORA2 Salmonella enterica subsp enterica serovar Agona str 03 O 05, a genome-scale metabolic model of Salmonella enterica subsp enterica serovar Agona str 03 O 05, version 2.01: 434 reactions (part 2 of 2).

reaction | equation | compartment | EC | gene rule | PMID
Gly-Cys diffusion extracellular to periplasm | Gly-Cys [extracellular space] <-> Gly-Cys [periplasm] | several | - | - | -
Gly-Cys ABC transporter, periplasmatic | ATP [cytosol] + Gly-Cys [periplasm] + H2O [cytosol] -> ADP [cytosol] + Gly-Cys [cytosol] + H+ [cytosol] + phosphate [cytosol] | several | - | - | -
Glycerol diffusion extracellular to periplasm | Glycerol [extracellular space] <-> Glycerol [periplasm] | several | - | - | -
Glycerol Transport via Channel, periplasmatic | Glycerol [cytosol] <-> Glycerol [periplasm] | several | - | - | -
Glycyl-L-glutamine diffusion extracellular to periplasm | Glycyl-L-glutamine [extracellular space] <-> Glycyl-L-glutamine [periplasm] | several | - | - | -
Glycyl-L-glutamine transport via ABC system, periplasmatic | ATP [cytosol] + Glycyl-L-glutamine [periplasm] + H2O [cytosol] -> ADP [cytosol] + Glycyl-L-glutamine [cytosol] + H+ [cytosol] + phosphate [cytosol] | several | - | - | -
Glycyl-L-glutamate diffusion extracellular to periplasm | Glycyl-L-glutamate [extracellular space] <-> Glycyl-L-glutamate [periplasm] | several | - | - | -
Glycyl-L-glutamate transport via ABC system, periplasmatic | ATP [cytosol] + Glycyl-L-glutamate [periplasm] + H2O [cytosol] -> ADP [cytosol] + Glycyl-L-glutamate [cytosol] + H+ [cytosol] + phosphate [cytosol] | several | - | - | -
Glycylleucine diffusion extracellular to periplasm | Glycylleucine [extracellular space] <-> Glycylleucine [periplasm] | several | - | - | -
Transport of Glycylleucine by the Apical Pept1 Amino Acid Transporters, periplasmatic | Glycylleucine [periplasm] + H+ [periplasm] -> Glycylleucine [cytosol] + H+ [cytosol] | several | - | - | -
Glycyl-L-methionine diffusion extracellular to periplasm | Glycyl-L-methionine [extracellular space] <-> Glycyl-L-methionine [periplasm] | several | - | - | -
Glycyl-L-methionine transport via ABC system, periplasmatic | ATP [cytosol] + Glycyl-L-methionine [periplasm] + H2O [cytosol] -> ADP [cytosol] + Glycyl-L-methionine [cytosol] + H+ [cytosol] + phosphate [cytosol] | several | - | - | -
Glycylphenylalanine diffusion extracellular to periplasm | Glycylphenylalanine [extracellular space] <-> Glycylphenylalanine [periplasm] | several | - | - | -
Glycyl-L-phenylalanine transport via ABC system, periplasmatic | ATP [cytosol] + Glycylphenylalanine [periplasm] + H2O [cytosol] -> ADP [cytosol] + Glycylphenylalanine [cytosol] + H+ [cytosol] + phosphate [cytosol] | several | - | - | -
Glycylproline diffusion extracellular to periplasm | Glycylproline [extracellular space] <-> Glycylproline [periplasm] | several | - | - | -
Glycyl-L-proline transport via ABC system, periplasmatic | ATP [cytosol] + Glycylproline [periplasm] + H2O [cytosol] -> ADP [cytosol] + Glycylproline [cytosol] + H+ [cytosol] + phosphate [cytosol] | several | - | - | -
Glycyl-L-tyrosine diffusion extracellular to periplasm | Glycyl-L-tyrosine [extracellular space] <-> Glycyl-L-tyrosine [periplasm] | several | - | - | -
Glycyl-L-tyrosine transport via ABC system, periplasmatic | ATP [cytosol] + Glycyl-L-tyrosine [periplasm] + H2O [cytosol] -> ADP [cytosol] + Glycyl-L-tyrosine [cytosol] + H+ [cytosol] + phosphate [cytosol] | several | - | - | -
Glycine diffusion extracellular to periplasm | Glycine [extracellular space] <-> Glycine [periplasm] | several | - | - | -
Glycine Reversible Transport via Proton Symport, periplasmatic | Glycine [periplasm] + H+ [periplasm] <-> Glycine [cytosol] + H+ [cytosol] | several | - | - | -
Guanosine diffusion extracellular to periplasm | Guanosine [extracellular space] <-> Guanosine [periplasm] | several | - | - | -
Guanosine Transport in via Proton Symport Reversible, periplasmatic | Guanosine [periplasm] + H+ [periplasm] <-> Guanosine [cytosol] + H+ [cytosol] | several | - | - | -
Water diffusion extracellular to periplasm | H2O [extracellular space] <-> H2O [periplasm] | several | - | - | -
H2O Transport via Diffusion, periplasmatic | H2O [periplasm] <-> H2O [cytosol] | several | - | - | -
Hydrogen sulfide diffusion extracellular to periplasm | Hydrogen sulfide [extracellular space] <-> Hydrogen sulfide [periplasm] | several | - | - | -
h2s transport (diffusion), periplasmatic | Hydrogen sulfide [periplasm] <-> Hydrogen sulfide [cytosol] | several | - | - | -
Hexadecanoate (n-C16:0) diffusion extracellular to periplasm | Hexadecanoate (n-C16:0) [extracellular space] <-> Hexadecanoate (n-C16:0) [periplasm] | several | - | - | -
Hexadecanoate transport via proton symport, periplasmatic | H+ [periplasm] + Hexadecanoate (n-C16:0) [periplasm] -> H+ [cytosol] + Hexadecanoate (n-C16:0) [cytosol] | several | - | - | -
Mercury (Hg+2) ABC transporter, periplasmatic | ATP [cytosol] + H2O [cytosol] + Hg2+ [cytosol] -> ADP [cytosol] + H+ [cytosol] + Hg2+ [periplasm] + phosphate [cytosol] | several | - | - | -
Hg2+ diffusion extracellular to periplasm | Hg2+ [extracellular space] <-> Hg2+ [periplasm] | several | - | - | -
L-histidine diffusion extracellular to periplasm | L-histidine [extracellular space] <-> L-histidine [periplasm] | several | - | - | -
Transport of L-Histidine by Y+ Transporter, periplasmatic | L-histidine [cytosol] <-> L-histidine [periplasm] | several | - | - | -
L-histidine transport via ABC system, periplasmatic | ATP [cytosol] + H2O [cytosol] + L-histidine [periplasm] -> ADP [cytosol] + H+ [cytosol] + L-histidine [cytosol] + phosphate [cytosol] | several | 3.6.3.21 | - | -
L histidine transport in via proton symport, periplasmatic | H+ [periplasm] + L-histidine [periplasm] -> H+ [cytosol] + L-histidine [cytosol] | several | - | - | -
Hypoxanthine diffusion extracellular to periplasm | Hypoxanthine [extracellular space] <-> Hypoxanthine [periplasm] | several | - | - | -
Hypoxanthine transport irreversible, periplasmatic | Hypoxanthine [periplasm] -> Hypoxanthine [cytosol] | several | - | - | -
proton diffusion extracellular to periplasm | H+ [extracellular space] <-> H+ [periplasm] | several | - | - | -
L-Idonate diffusion extracellular to periplasm | L-Idonate [extracellular space] <-> L-Idonate [periplasm] | several | - | - | -
L-idonate transport via proton symport, reversible, periplasmatic | H+ [periplasm] + L-Idonate [periplasm] <-> H+ [cytosol] + L-Idonate [cytosol] | several | 3.6.3 | - | -
L-isoleucine diffusion extracellular to periplasm | L-isoleucine [extracellular space] <-> L-isoleucine [periplasm] | several | - | - | -
L-isoleucine transport via ABC system, periplasmatic | ATP [cytosol] + H2O [cytosol] + L-isoleucine [periplasm] -> ADP [cytosol] + H+ [cytosol] + L-isoleucine [cytosol] + phosphate [cytosol] | several | - | - | -
L-isoleucine reversible transport via proton symport, periplasmatic | H+ [periplasm] + L-isoleucine [periplasm] <-> H+ [cytosol] + L-isoleucine [cytosol] | several | - | - | -
myo-inositol diffusion extracellular to periplasm | myo-inositol [extracellular space] <-> myo-inositol [periplasm] | several | - | - | -
Transport of Inositol via Proton Symport, periplasmatic | H+ [periplasm] + myo-inositol [periplasm] <-> H+ [cytosol] + myo-inositol [cytosol] | several | - | - | -
Inosine diffusion extracellular to periplasm | Inosine [extracellular space] <-> Inosine [periplasm] | several | - | - | -
Inosine Transport in via Proton Symport, Reversible, periplasmatic | H+ [periplasm] + Inosine [periplasm] <-> H+ [cytosol] + Inosine [cytosol] | several | - | - | -
Isoniazid diffusion extracellular to periplasm | Isoniazid [extracellular space] <-> Isoniazid [periplasm] | several | - | - | -
Isoniazid permease, periplasmatic | Isoniazid [periplasm] <-> Isoniazid [cytosol] | several | - | - | -
potassium diffusion extracellular to periplasm | potassium [extracellular space] <-> potassium [periplasm] | several | - | - | -
potassium transport via uniport reversible (facilitated diffusion), periplasmatic | potassium [periplasm] <-> potassium [cytosol] | several | - | - | -
potassium proton antiporter irreversible, periplasmatic | H+ [periplasm] + potassium [cytosol] -> H+ [cytosol] + potassium [periplasm] | several | - | - | -
D-lactate diffusion extracellular to periplasm | D-lactate [extracellular space] <-> D-lactate [periplasm] | several | - | - | -
D-Lactate Transport via Proton Symport, periplasmatic | H+ [periplasm] + D-lactate [periplasm] <-> H+ [cytosol] + D-lactate [cytosol] | several | - | - | -
L-lactate diffusion extracellular to periplasm | L-lactate [extracellular space] <-> L-lactate [periplasm] | several | - | - | -
L-Lactate Reversible Transport via Proton Symport, periplasmatic | H+ [periplasm] + L-lactate [periplasm] <-> H+ [cytosol] + L-lactate [cytosol] | several | - | - | -
L-leucine diffusion extracellular to periplasm | L-leucine [extracellular space] <-> L-leucine [periplasm] | several | - | - | -
L-leucine transport via ABC system, periplasmatic | ATP [cytosol] + H2O [cytosol] + L-leucine [periplasm] -> ADP [cytosol] + H+ [cytosol] + L-leucine [cytosol] + phosphate [cytosol] | several | - | - | -
L-leucine reversible transport via proton symport, periplasmatic | H+ [periplasm] + L-leucine [periplasm] <-> H+ [cytosol] + L-leucine [cytosol] | several | - | - | -
Glycodeoxycholic Acid diffusion extracellular to periplasm | Glycodeoxycholic Acid [extracellular space] <-> Glycodeoxycholic Acid [periplasm] | several | - | - | -
Maltohexaose diffusion extracellular to periplasm | Maltohexaose [extracellular space] <-> Maltohexaose [periplasm] | several | - | - | -
maltohexaose transport via ABC system, periplasmatic | ATP [cytosol] + H2O [cytosol] + Maltohexaose [periplasm] -> ADP [cytosol] + H+ [cytosol] + Maltohexaose [cytosol] + phosphate [cytosol] | several | - | - | -
maltotriose diffusion extracellular to periplasm | maltotriose [extracellular space] <-> maltotriose [periplasm] | several | - | - | -
Maltotriose transport via ABC system, periplasmatic | ATP [cytosol] + H2O [cytosol] + maltotriose [periplasm] -> ADP [cytosol] + H+ [cytosol] + maltotriose [cytosol] + phosphate [cytosol] | several | 3.6.3 | - | -
Maltose diffusion extracellular to periplasm | Maltose [extracellular space] <-> Maltose [periplasm] | several | - | - | -
maltose transport via ABC system, periplasmatic | ATP [cytosol] + H2O [cytosol] + Maltose [periplasm] -> ADP [cytosol] + H+ [cytosol] + Maltose [cytosol] + phosphate [cytosol] | several | 3.6.3.19 | - | -
maltose transport via PEP:Pyr PTS, periplasmatic | Maltose [periplasm] + Phosphoenolpyruvate [cytosol] -> Maltose 6-phosphate [cytosol] + Pyruvate [cytosol] | several | - | - | -
(S)-malate(2-) diffusion extracellular to periplasm | L-malate [extracellular space] <-> L-malate [periplasm] | several | - | - | -
na1[c]/malate symporter, periplasmatic | L-malate [periplasm] + Sodium [periplasm] <-> L-malate [cytosol] + Sodium [cytosol] | several | - | - | -
L-malate reversible transport via proton symport, periplasmatic | H+ [periplasm] + L-malate [periplasm] <-> H+ [cytosol] + L-malate [cytosol] | several | - | - | -
Malate transport via proton symport (2 H), periplasmatic | 2 H+ [periplasm] + L-malate [periplasm] -> 2 H+ [cytosol] + L-malate [cytosol] | several | - | - | -
D-Mannose 6-phosphate diffusion extracellular to periplasm | D-Mannose 6-phosphate [extracellular space] <-> D-Mannose 6-phosphate [periplasm] | several | - | - | -
Mannose-6-phosphate transport via phosphate antiport, periplasmatic | D-Mannose 6-phosphate [periplasm] + 2 phosphate [cytosol] -> D-Mannose 6-phosphate [cytosol] + 2 phosphate [periplasm] | several | - | - | -
mannotriose (beta-1,4) diffusion extracellular to periplasm | mannotriose (beta-1,4) [extracellular space] <-> mannotriose (beta-1,4) [periplasm] | several | - | - | -
mannotriose transport via ABC transporter, periplasmatic | ATP [cytosol] + H2O [cytosol] + mannotriose (beta-1,4) [periplasm] -> ADP [cytosol] + H+ [cytosol] + mannotriose (beta-1,4) [cytosol] + phosphate [cytosol] | several | - | - | -
D-Mannose diffusion extracellular to periplasm | D-Mannose [extracellular space] <-> D-Mannose [periplasm] | several | - | - | -
mannose transport via ABC transporter, periplasmatic | ATP [cytosol] + H2O [cytosol] + D-Mannose [periplasm] -> ADP [cytosol] + H+ [cytosol] + D-Mannose [cytosol] + phosphate [cytosol] | several | - | - | -
D-mannose transport via PEP:Pyr PTS, periplasmatic | D-Mannose [periplasm] + Phosphoenolpyruvate [cytosol] -> D-Mannose 6-phosphate [cytosol] + Pyruvate [cytosol] | several | - | - | -
Melibiose diffusion extracellular to periplasm | Melibiose [extracellular space] <-> Melibiose [periplasm] | several | - | - | -
melibiose transport via ABC system (import), periplasmatic | ATP [cytosol] + H2O [cytosol] + Melibiose [periplasm] -> ADP [cytosol] + H+ [cytosol] + Melibiose [cytosol] + phosphate [cytosol] | several | - | - | -
Melibiose transport in via symport, reversible, periplasmatic | H+ [periplasm] + Melibiose [periplasm] <-> H+ [cytosol] + Melibiose [cytosol] | several | - | - | -
methanol diffusion extracellular to periplasm | methanol [extracellular space] <-> methanol [periplasm] | several | - | - | -
Methanol Diffusion, periplasmatic | methanol [periplasm] <-> methanol [cytosol] | several | - | - | -
L-methionyl-L-alanine diffusion extracellular to periplasm | L-methionyl-L-alanine [extracellular space] <-> L-methionyl-L-alanine [periplasm] | several | - | - | -
L-methionyl-L-alanine transport via ABC system, periplasmatic | ATP [cytosol] + H2O [cytosol] + L-methionyl-L-alanine [periplasm] -> ADP [cytosol] + H+ [cytosol] + L-methionyl-L-alanine [cytosol] + phosphate [cytosol] | several | - | - | -
L-methionine-R-sulfoxide diffusion extracellular to periplasm | L-methionine-R-sulfoxide [extracellular space] <-> L-methionine-R-sulfoxide [periplasm] | several | - | - | -
L-methionine R-oxide transport via ABC system, periplasmatic | ATP [cytosol] + H2O [cytosol] + L-methionine-R-sulfoxide [periplasm] -> ADP [cytosol] + H+ [cytosol] + L-methionine-R-sulfoxide [cytosol] + phosphate [cytosol] | several | - | - | -
L-Methionine Sulfoxide diffusion extracellular to periplasm | L-Methionine Sulfoxide [extracellular space] <-> L-Methionine Sulfoxide [periplasm] | several | - | - | -
L-methionine S-oxide transport via ABC system, periplasmatic | ATP [cytosol] + H2O [cytosol] + L-Methionine Sulfoxide [periplasm] -> ADP [cytosol] + H+ [cytosol] + L-Methionine Sulfoxide [cytosol] + phosphate [cytosol] | several | - | - | -
D-Methionine diffusion extracellular to periplasm | D-Methionine [extracellular space] <-> D-Methionine [periplasm] | several | - | - | -
D-methionine transport via ABC system, periplasmatic | ATP [cytosol] + H2O [cytosol] + D-Methionine [periplasm] -> ADP [cytosol] + H+ [cytosol] + D-Methionine [cytosol] + phosphate [cytosol] | several | - | - | -
L-methionine diffusion extracellular to periplasm | L-methionine [extracellular space] <-> L-methionine [periplasm] | several | - | - | -
L-methionine transport via ABC system, periplasmatic | ATP [cytosol] + H2O [cytosol] + L-methionine [periplasm] -> ADP [cytosol] + H+ [cytosol] + L-methionine [cytosol] + phosphate [cytosol] | several | - | - | -
magnesium diffusion extracellular to periplasm | magnesium [extracellular space] <-> magnesium [periplasm] | several | - | - | -
magnesium transport via ABC system, periplasmatic | ATP [cytosol] + H2O [cytosol] + magnesium [periplasm] -> ADP [cytosol] + H+ [cytosol] + magnesium [cytosol] + phosphate [cytosol] | several | - | - | -
magnesium transport in/out via permease (no H+), periplasmatic | magnesium [cytosol] <-> magnesium [periplasm] | several | - | - | -
Menaquinone Secretion/ Uptake (Menaquinone 8), periplasmatic | Menaquinone 8 [cytosol] <-> Menaquinone 8 [periplasm] | several | - | - | -
Menaquinone 8 diffusion extracellular to periplasm | Menaquinone 8 [extracellular space] <-> Menaquinone 8 [periplasm] | several | - | - | -
Mn2+ diffusion extracellular to periplasm | Mn2+ [extracellular space] <-> Mn2+ [periplasm] | several | - | - | -
manganese transport via ABC system, periplasmatic | ATP [cytosol] + H2O [cytosol] + Mn2+ [periplasm] -> ADP [cytosol] + H+ [cytosol] + Mn2+ [cytosol] + phosphate [cytosol] | several | - | - | -
manganese transport in via proton symport, periplasmatic | H+ [periplasm] + Mn2+ [periplasm] -> H+ [cytosol] + Mn2+ [cytosol] | several | - | - | -
D-Mannitol diffusion extracellular to periplasm | D-Mannitol [extracellular space] <-> D-Mannitol [periplasm] | several | - | - | -
mannitol transport via PEP:Pyr PTS, periplasmatic | D-Mannitol [periplasm] + Phosphoenolpyruvate [cytosol] -> D-Mannitol 1-phosphate [cytosol] + Pyruvate [cytosol] | several | - | - | -
Sodium diffusion extracellular to periplasm | Sodium [extracellular space] <-> Sodium [periplasm] | several | - | - | -
sodium transport out via proton antiport, periplasmatic | H+ [periplasm] + Sodium [cytosol] -> H+ [cytosol] + Sodium [periplasm] | several | - | - | -
Nitrosochloramphenicol diffusion extracellular to periplasm | Nitrosochloramphenicol [extracellular space] <-> Nitrosochloramphenicol [periplasm] | several | - | - | -
Transport of Ammonium ion, periplasmatic | Ammonium [periplasm] <-> Ammonium [cytosol] | several | - | - | -
Ammonium diffusion extracellular to periplasm | Ammonium [extracellular space] <-> Ammonium [periplasm] | several | - | - | -
nickel diffusion extracellular to periplasm | nickel [extracellular space] <-> nickel [periplasm] | several | - | - | -
nickel transport via ABC system, periplasmatic | ATP [cytosol] + H2O [cytosol] + nickel [periplasm] -> ADP [cytosol] + H+ [cytosol] + nickel [cytosol] + phosphate [cytosol] | several | - | - | -
NMN diffusion extracellular to periplasm | NMN [extracellular space] <-> NMN [periplasm] | several | - | - | -
NMN permease, periplasmatic | NMN [periplasm] -> NMN [cytosol] | several | - | - | -
Nitrite diffusion extracellular to periplasm | Nitrite [extracellular space] <-> Nitrite [periplasm] | several | - | - | -
nitrite transport in via proton symport, irreversible, periplasmatic | H+ [periplasm] + Nitrite [periplasm] -> H+ [cytosol] + Nitrite [cytosol] | several | - | - | -
nitrate transport in via nitrite antiport, periplasmatic | Nitrite [cytosol] + Nitrate [periplasm] -> Nitrite [periplasm] + Nitrate [cytosol] | several | - | - | -
Nitrate diffusion extracellular to periplasm | Nitrate [extracellular space] <-> Nitrate [periplasm] | several | - | - | -
nitrate transport in via proton symport, periplasmatic | H+ [periplasm] + Nitrate [periplasm] -> H+ [cytosol] + Nitrate [cytosol] | several | - | - | -
Nitrazepam, Benzalin, Neozepam diffusion extracellular to periplasm | Nitrazepam, Benzalin, Neozepam [extracellular space] <-> Nitrazepam, Benzalin, Neozepam [periplasm] | several | - | - | -
O2 transport in via diffusion, periplasmatic | O2 [periplasm] -> O2 [cytosol] | several | - | - | -
O2 diffusion extracellular to periplasm | O2 [extracellular space] <-> O2 [periplasm] | several | - | - | -
Oxaloacetate diffusion extracellular to periplasm | Oxaloacetate [extracellular space] <-> Oxaloacetate [periplasm] | several | 5.3.2.2 | - | -
Oxaloacetate transport in via proton symport reversible, periplasmatic | H+ [periplasm] + Oxaloacetate [periplasm] <-> H+ [cytosol] + Oxaloacetate [cytosol] | several | - | - | -
octadecanoate (n-C18:0) diffusion extracellular to periplasm | octadecanoate (n-C18:0) [extracellular space] <-> octadecanoate (n-C18:0) [periplasm] | several | - | - | -
Octadecanoate transport via proton symport, periplasmatic | H+ [periplasm] + octadecanoate (n-C18:0) [periplasm] -> H+ [cytosol] + octadecanoate (n-C18:0) [cytosol] | several | - | - | -
Oxalate secretion by diffusion, periplasmatic | oxalate(2-) [cytosol] -> oxalate(2-) [periplasm] | several | - | - | -
oxalate(2-) diffusion extracellular to periplasm | oxalate(2-) [extracellular space] <-> oxalate(2-) [periplasm] | several | - | - | -
Lead diffusion extracellular to periplasm | Lead [extracellular space] <-> Lead [periplasm] | several | - | - | -
Lead (Pb+2) ABC transporter, periplasmatic | ATP [cytosol] + H2O [cytosol] + Lead [cytosol] -> ADP [cytosol] + H+ [cytosol] + Lead [periplasm] + phosphate [cytosol] | several | - | - | -
p-Cresol diffusion extracellular to periplasm | p-Cresol [extracellular space] <-> p-Cresol [periplasm] | several | - | - | -
p-cresol transport via proton symport, periplasmatic | H+ [periplasm] + p-Cresol [periplasm] <-> H+ [cytosol] + p-Cresol [cytosol] | several | - | - | -
Protoheme diffusion extracellular to periplasm | Protoheme [extracellular space] <-> Protoheme [periplasm] | several | - | - | -
Heme transport via ABC system, periplasmatic | ATP [cytosol] + H2O [cytosol] + Protoheme [periplasm] -> ADP [cytosol] + H+ [cytosol] + Protoheme [cytosol] + phosphate [cytosol] | several | - | - | -
L-phenylalanine diffusion extracellular to periplasm | L-phenylalanine [extracellular space] <-> L-phenylalanine [periplasm] | several | - | - | -
L-phenylalanine transport via proton symport, periplasmatic | H+ [periplasm] + L-phenylalanine [periplasm] -> H+ [cytosol] + L-phenylalanine [cytosol] | several | - | - | -
Transport of L-Phenylalanine  via Diffusion, periplasmatic | L-phenylalanine [periplasm] <-> L-phenylalanine [cytosol] | several | - | - | -
Pimelate diffusion extracellular to periplasm | Pimelate [extracellular space] <-> Pimelate [periplasm] | several | - | - | -
pimelate transport via diffusion, reversible, periplasmatic | Pimelate [periplasm] <-> Pimelate [cytosol] | several | - | - | -
phosphate transport via ABC system, periplasmatic | ATP [cytosol] + H2O [cytosol] + phosphate [periplasm] -> ADP [cytosol] + H+ [cytosol] + 2 phosphate [cytosol] | several | - | - | -
PIt6b irreversible, periplasmatic | H+ [periplasm] + phosphate [periplasm] -> H+ [cytosol] + phosphate [cytosol] | several | - | - | -
PIt7ir, periplasmatic | 3 Sodium [periplasm] + phosphate [periplasm] -> 3 Sodium [cytosol] + phosphate [cytosol] | several | - | - | -
hydrogenphosphate diffusion extracellular to periplasm | phosphate [extracellular space] <-> phosphate [periplasm] | several | - | - | -
(R)-Pantothenate diffusion extracellular to periplasm | (R)-Pantothenate [extracellular space] <-> (R)-Pantothenate [periplasm] | several | - | - | -
Pantothenate sodium symporter, periplasmatic | Sodium [periplasm] + (R)-Pantothenate [periplasm] -> Sodium [cytosol] + (R)-Pantothenate [cytosol] | several | - | - | -
Propionate transport via proton symport reversible, periplasmatic | H+ [cytosol] + Propionate [cytosol] <-> H+ [periplasm] + Propionate [periplasm] | several | - | - | -
propionate diffusion extracellular to periplasm | Propionate [extracellular space] <-> Propionate [periplasm] | several | - | - | -
Diphosphate exporter, periplasmatic | Diphosphate [cytosol] -> Diphosphate [periplasm] | several | - | - | -
Diphosphate diffusion extracellular to periplasm | Diphosphate [extracellular space] <-> Diphosphate [periplasm] | several | - | - | -
Phenylpropanoate diffusion extracellular to periplasm | Phenylpropanoate [extracellular space] <-> Phenylpropanoate [periplasm] | several | - | - | -
3-phenylpropionate transport via proton symport, reversible, periplasmatic | H+ [periplasm] + Phenylpropanoate [periplasm] <-> H+ [cytosol] + Phenylpropanoate [cytosol] | several | - | - | -
L-proline diffusion extracellular to periplasm | L-proline [extracellular space] <-> L-proline [periplasm] | several | - | - | -
Transport of Proline via Pat4, periplasmatic | L-proline [periplasm] <-> L-proline [cytosol] | several | - | - | -
L-proline transport via ABC system, periplasmatic | ATP [cytosol] + H2O [cytosol] + L-proline [periplasm] -> ADP [cytosol] + H+ [cytosol] + phosphate [cytosol] + L-proline [cytosol] | several | - | - | -
L proline transport in via proton symport, periplasmatic | H+ [periplasm] + L-proline [periplasm] -> H+ [cytosol] + L-proline [cytosol] | several | - | - | -
Na+/Proline-L Symporter, periplasmatic | Sodium [periplasm] + L-proline [periplasm] -> Sodium [cytosol] + L-proline [cytosol] | several | - | - | -
Putrescine diffusion extracellular to periplasm | Putrescine [extracellular space] <-> Putrescine [periplasm] | several | - | - | -
Putrescine-ABC transport, periplasmatic | ATP [cytosol] + H2O [cytosol] + Putrescine [periplasm] -> ADP [cytosol] + H+ [cytosol] + phosphate [cytosol] + Putrescine [cytosol] | several | 3.6.3.31 | - | -
putrescine transport in via proton symport, periplasmatic | H+ [periplasm] + Putrescine [periplasm] -> H+ [cytosol] + Putrescine [cytosol] | several | - | - | -
pyruvate diffusion extracellular to periplasm | Pyruvate [extracellular space] <-> Pyruvate [periplasm] | several | - | - | -
D-ribose diffusion extracellular to periplasm | D-ribose [extracellular space] <-> D-ribose [periplasm] | several | - | - | -
D-ribose transport via ABC system, periplasmatic | ATP [cytosol] + H2O [cytosol] + D-ribose [periplasm] -> ADP [cytosol] + H+ [cytosol] + phosphate [cytosol] + D-ribose [cytosol] | several | 3.6.3.17 | - | -
D-ribose transport out via ABC system, periplasmatic | ATP [cytosol] + H2O [cytosol] + D-ribose [cytosol] -> ADP [cytosol] + H+ [cytosol] + phosphate [cytosol] + D-ribose [periplasm] | several | - | - | -
L-Rhamnose diffusion extracellular to periplasm | L-Rhamnose [extracellular space] <-> L-Rhamnose [periplasm] | several | - | - | -
L-rhamnose transport via proton symport, periplasmatic | H+ [periplasm] + L-Rhamnose [periplasm] <-> H+ [cytosol] + L-Rhamnose [cytosol] | several | - | - | -
Salicin diffusion extracellular to periplasm | Salicin [extracellular space] <-> Salicin [periplasm] | several | - | - | -
salicin transport via PEP:Pyr PTS, periplasmatic | Phosphoenolpyruvate [cytosol] + Salicin [periplasm] -> Pyruvate [cytosol] + Salicin 6-phosphate [cytosol] | several | - | - | -
D-glucitol diffusion extracellular to periplasm | D-glucitol [extracellular space] <-> D-glucitol [periplasm] | several | - | - | -
D sorbitol transport via PEPPyr PTS, periplasmatic | Phosphoenolpyruvate [cytosol] + D-glucitol [periplasm] -> Pyruvate [cytosol] + D-Sorbitol 6-phosphate [cytosol] | several | - | - | -
D sorbitol transport in via proton symport, periplasmatic | H+ [periplasm] + D-glucitol [periplasm] <-> H+ [cytosol] + D-glucitol [cytosol] | several | - | - | -
selenite diffusion extracellular to periplasm | selenite [extracellular space] <-> selenite [periplasm] | several | - | - | -
selenate diffusion extracellular to periplasm | selenate [extracellular space] <-> selenate [periplasm] | several | - | - | -
D-serine diffusion extracellular to periplasm | D-serine [extracellular space] <-> D-serine [periplasm] | several | - | - | -
d_Serine transport via proton symport, periplasmatic | H+ [periplasm] + D-serine [periplasm] <-> H+ [cytosol] + D-serine [cytosol] | several | - | - | -
L-serine diffusion extracellular to periplasm | L-serine [extracellular space] <-> L-serine [periplasm] | several | - | - | -
Major Facilitator (Mfs) Tcdb:2.A.18.8.1, periplasmatic | H+ [periplasm] + L-serine [periplasm] -> H+ [cytosol] + L-serine [cytosol] | several | - | - | -
Major Facilitator (Mfs) Tcdb:2.A.1.44.1, periplasmatic | L-serine [periplasm] <-> L-serine [cytosol] | several | - | - | -
Siroheme diffusion extracellular to periplasm | Siroheme [extracellular space] <-> Siroheme [periplasm] | several | - | - | -
Siroheme transport via ABC system, periplasmatic | ATP [cytosol] + H2O [cytosol] + Siroheme [periplasm] -> ADP [cytosol] + H+ [cytosol] + phosphate [cytosol] + Siroheme [cytosol] | several | - | - | -
sulfate diffusion extracellular to periplasm | sulfate [extracellular space] <-> sulfate [periplasm] | several | - | - | -
sulfate transport via ABC system, periplasmatic | ATP [cytosol] + H2O [cytosol] + sulfate [periplasm] -> ADP [cytosol] + H+ [cytosol] + phosphate [cytosol] + sulfate [cytosol] | several | 3.6.3.25 | - | -
Spermidine diffusion extracellular to periplasm | Spermidine [extracellular space] <-> Spermidine [periplasm] | several | - | - | -
spermidine transport via ABC system, periplasmatic | ATP [cytosol] + H2O [cytosol] + Spermidine [periplasm] -> ADP [cytosol] + H+ [cytosol] + phosphate [cytosol] + Spermidine [cytosol] | several | 3.6.3.31 | - | -
Sucrose diffusion extracellular to periplasm | Sucrose [extracellular space] <-> Sucrose [periplasm] | several | - | - | -
sucrose transport via PEP:Pyr PTS, periplasmatic | Phosphoenolpyruvate [cytosol] + Sucrose [periplasm] -> Pyruvate [cytosol] + Sucrose 6-phosphate [cytosol] | several | - | - | -
Taurine diffusion extracellular to periplasm | Taurine [extracellular space] <-> Taurine [periplasm] | several | - | - | -
Taurocholate diffusion extracellular to periplasm | taurocholate [extracellular space] <-> taurocholate [periplasm] | several | - | - | -
taurochenodeoxycholate diffusion extracellular to periplasm | taurochenodeoxycholate [extracellular space] <-> taurochenodeoxycholate [periplasm] | several | - | - | -
Taurodeoxycholic acid diffusion extracellular to periplasm | Taurodeoxycholic acid [extracellular space] <-> Taurodeoxycholic acid [periplasm] | several | - | - | -
Thiamin diffusion extracellular to periplasm | Thiamin [extracellular space] <-> Thiamin [periplasm] | several | - | - | -
thiamine transport via ABC system, periplasmatic | ATP [cytosol] + H2O [cytosol] + Thiamin [periplasm] -> ADP [cytosol] + H+ [cytosol] + phosphate [cytosol] + Thiamin [cytosol] | several | - | - | -
L-threonine diffusion extracellular to periplasm | L-threonine [extracellular space] <-> L-threonine [periplasm] | several | - | - | -
L-threonine reversible transport via proton symport, periplasmatic | H+ [periplasm] + L-threonine [periplasm] <-> H+ [cytosol] + L-threonine [cytosol] | several | - | - | -
Thymidine diffusion extracellular to periplasm | Thymidine [extracellular space] <-> Thymidine [periplasm] | several | - | - | -
Thymidine Transport in via Proton Symport Reversible, periplasmatic | H+ [periplasm] + Thymidine [periplasm] <-> H+ [cytosol] + Thymidine [cytosol] | several | - | - | -
Trimethylamine N-oxide diffusion extracellular to periplasm | Trimethylamine N-oxide [extracellular space] <-> Trimethylamine N-oxide [periplasm] | several | - | - | -
trimethylamine diffusion extracellular to periplasm | trimethylamine [extracellular space] <-> trimethylamine [periplasm] | several | - | - | -
Trehalose diffusion extracellular to periplasm | Trehalose [extracellular space] <-> Trehalose [periplasm] | several | - | - | -
trehalose transport via PEP:Pyr PTS, periplasmatic | Phosphoenolpyruvate [cytosol] + Trehalose [periplasm] -> Pyruvate [cytosol] + alpha,alpha-Trehalose 6-phosphate [cytosol] | several | 2.7.1.69 | - | -
L-tryptophan diffusion extracellular to periplasm | L-tryptophan [extracellular space] <-> L-tryptophan [periplasm] | several | - | - | -
L-tryptophan reversible transport via proton symport, periplasmatic | H+ [periplasm] + L-tryptophan [periplasm] <-> H+ [cytosol] + L-tryptophan [cytosol] | several | - | - | -
thiosulfate(2-) diffusion extracellular to periplasm | thiosulfate(2-) [extracellular space] <-> thiosulfate(2-) [periplasm] | several | - | - | -
thiosulfate transport via ABC system, periplasmatic | ATP [cytosol] + H2O [cytosol] + thiosulfate(2-) [periplasm] -> ADP [cytosol] + H+ [cytosol] + phosphate [cytosol] + thiosulfate(2-) [cytosol] | several | 3.6.3.25 | - | -
tetradecanoate (n-C14:0) diffusion extracellular to periplasm | tetradecanoate (n-C14:0) [extracellular space] <-> tetradecanoate (n-C14:0) [periplasm] | several | - | - | -
Tetradecanoate transport via proton symport, periplasmatic | H+ [periplasm] + tetradecanoate (n-C14:0) [periplasm] -> H+ [cytosol] + tetradecanoate (n-C14:0) [cytosol] | several | - | - | -
L-tyrosine diffusion extracellular to periplasm | L-tyrosine [extracellular space] <-> L-tyrosine [periplasm] | several | - | - | -
L-tyrosine reversible transport via proton symport, periplasmatic | H+ [periplasm] + L-tyrosine [periplasm] <-> H+ [cytosol] + L-tyrosine [cytosol] | several | - | - | -
uracil diffusion extracellular to periplasm | uracil [extracellular space] <-> uracil [periplasm] | several | - | - | -
uracil transport in via proton symport, periplasmatic | H+ [periplasm] + uracil [periplasm] -> H+ [cytosol] + uracil [cytosol] | several | - | - | -
Uridine diffusion extracellular to periplasm | Uridine [extracellular space] <-> Uridine [periplasm] | several | - | - | -
Uridine Transport in via Proton Symport Reversible, periplasmatic | H+ [periplasm] + Uridine [periplasm] <-> H+ [cytosol] + Uridine [cytosol] | several | - | - | -
L-valine diffusion extracellular to periplasm | L-valine [extracellular space] <-> L-valine [periplasm] | several | - | - | -
L-valine transport via ABC system, periplasmatic | ATP [cytosol] + H2O [cytosol] + L-valine [periplasm] -> ADP [cytosol] + H+ [cytosol] + phosphate [cytosol] + L-valine [cytosol] | several | - | - | -
L-valine reversible transport via proton symport, periplasmatic | H+ [periplasm] + L-valine [periplasm] <-> H+ [cytosol] + L-valine [cytosol] | several | - | - | -
Xanthine diffusion extracellular to periplasm | Xanthine [extracellular space] <-> Xanthine [periplasm] | several | - | - | -
xanthine transport in via proton symport, periplasmatic | H+ [periplasm] + Xanthine [periplasm] -> H+ [cytosol] + Xanthine [cytosol] | several | - | - | -
xanthosine diffusion extracellular to periplasm | xanthosine [extracellular space] <-> xanthosine [periplasm] | several | - | - | -
Xanthosine transport via proton symport (periplasm), periplasmatic | H+ [periplasm] + xanthosine [periplasm] <-> H+ [cytosol] + xanthosine [cytosol] | several | - | - | -
aldehydo-D-xylose diffusion extracellular to periplasm | aldehydo-D-xylose [extracellular space] <-> aldehydo-D-xylose [periplasm] | several | - | - | -
D-xylose transport via ABC system, periplasmatic | ATP [cytosol] + H2O [cytosol] + aldehydo-D-xylose [periplasm] -> ADP [cytosol] + H+ [cytosol] + phosphate [cytosol] + aldehydo-D-xylose [cytosol] | several | - | - | -
D-Xylose Reversible Transport, periplasmatic | aldehydo-D-xylose [periplasm] <-> aldehydo-D-xylose [cytosol] | several | - | - | -
Zinc diffusion extracellular to periplasm | Zinc [extracellular space] <-> Zinc [periplasm] | several | - | - | -
zinc transport via ABC system, periplasmatic | ATP [cytosol] + H2O [cytosol] + Zinc [periplasm] -> ADP [cytosol] + H+ [cytosol] + phosphate [cytosol] + Zinc [cytosol] | several | 3.6.3.5 | - | -

Subsystem: Transport, periplasmatic